Cysteine and methionine metabolism in Apilactobacillus kunkeei EFB6
Subsystem of Lactobacillus kunkeei EFB6 (Tjmoutinho/Lactobacillus), a genome-scale metabolic model of Apilactobacillus kunkeei EFB6. It holds 9 reactions and 7 genes.
The model file names no subsystems; reactions are grouped by the subsystem or pathway that their identifiers have in BiGG, VMH, KEGG or MetaCyc, so a group may be only a fragment of its pathway.

1. Methylthioadenosine methylthioribohydrolase (rxn01021_c), EC 3.2.2.16, 3.2.2.9
   H2O + 5-Methylthioadenosine <=> Adenine + 5-Methylthio-D-ribose  (cytosol)
   Genes: 1419324_._3_._peg_._691 and 1419324_._3_._peg_._691

2. S-Adenosyl-L-homocysteine homocysteinylribohydrolase (rxn00143_c), EC 3.2.2.9
   H2O + S-Adenosyl-homocysteine <=> Adenine + S-Ribosylhomocysteine  (cytosol)
   Genes: 1419324_._3_._peg_._691 and 1419324_._3_._peg_._691

3. O-acetyl-L-homoserine acetate-lyase (L-homocysteine forming) (rxn06078_c)
   H2S2O3 + O-Acetyl-L-homoserine + trdrd => Acetate + H+ + Sulfite + Homocysteine + trdox  (cytosol)
   Genes: 1419324_._3_._peg_._152

4. 5-Methyltetrahydropteroyltri-L-glutamate:L-homocysteine S-methyltransferase (rxn03052_c), EC 2.1.1.14
   Homocysteine + 5-Methyltetrahydropteroyltri-L-glutamate <=> L-Methionine + Tetrahydropteroyltri-L-glutamate  (cytosol)
   Genes: 1419324_._3_._peg_._154

5. ATP:L-methionine S-adenosyltransferase (rxn00126_c), EC 2.5.1.6
   H2O + ATP + L-Methionine => Phosphate + PPi + S-Adenosyl-L-methionine + H+  (cytosol)
   Genes: 1419324_._3_._peg_._148

6. 3-Mercaptolactate:NAD+ oxidoreductase (rxn02228_c), EC 1.1.1.27
   NAD + 3-Mercaptolactate <=> NADH + H+ + Mercaptopyruvate  (cytosol)
   Genes: 1419324_._3_._peg_._131 or 1419324_._3_._peg_._593

7. O-acetyl-L-homoserine:hydrogen sulfide S-(3-amino-3-carboxypropyl)transferase (rxn00952_c), EC 2.5.1.49, 4.2.99.10
   H2S + O-Acetyl-L-homoserine => Acetate + Homocysteine  (cytosol)
   Genes: 1419324_._3_._peg_._152

8. Succinyl-CoA:L-homoserine O-succinyltransferase (rxn01304_c), EC 2.3.1.46
   Succinyl-CoA + L-Homoserine => CoA + O-Succinyl-L-homoserine  (cytosol)
   Genes: 1419324_._3_._peg_._153

9. O4-succinyl-L-homoserine:hydrogen sulfide S-(3-amino-3-carboxypropyl)transferase (rxn05957_c), EC 2.5.1.-, 2.5.1.48
   H2S + O-Succinyl-L-homoserine => Succinate + Homocysteine  (cytosol)
   Genes: 1419324_._3_._peg_._152